Pentose phosphate pathway in Lactococcus lactis subsp lactis CV56
Subsystem of AGORA2 Lactococcus lactis subsp lactis CV56, a genome-scale metabolic model of Lactococcus lactis subsp lactis CV56, version 2.01. It holds 20 reactions and 18 genes.
Reactions are grouped by the subsystem they have in other AGORA2 strains.

1. Deoxyribokinase, EC 2.7.1.15
   ATP + 2-deoxy-D-ribose -> 2-deoxy-D-ribose 5-phosphate(2-) + ADP + proton  (cytoplasm)
   Genes: CVCAS_RS07865

2. 2-Deoxy-D-ribose-5-phosphate acetaldehyde-lyase, EC 4.1.2.4
   2-deoxy-D-ribose 5-phosphate(2-) <-> Acetaldehyde + Glyceraldehyde 3-phosphate  (cytoplasm)
   Genes: CVCAS_RS06890

3. 2-dehydro-3-deoxy-D-gluconate-6-phosphate, EC 4.1.2.14
   2-Dehydro-3-deoxy-D-gluconate 6-phosphate <-> Glyceraldehyde 3-phosphate + Pyruvate  (cytoplasm)
   Genes: 929102.3.1597_1.peg

4. Transketolase, EC 2.2.1.1
   alpha-D-Ribose 5-phosphate + D-xylulose 5-phosphate(2-) <-> Glyceraldehyde 3-phosphate + Sedoheptulose 7-phosphate  (cytoplasm)
   Genes: 929102.3.1596_42.peg

5. Transketolase, EC 2.2.1.1
   D-Erythrose 4-phosphate + D-xylulose 5-phosphate(2-) <-> D-Fructose 6-phosphate + Glyceraldehyde 3-phosphate  (cytoplasm)
   Genes: 929102.3.1596_42.peg

6. ATPSedoheptulose 7-phosphate 1-phosphotransferase, EC 2.7.1.11
   ATP + Sedoheptulose 7-phosphate -> ADP + proton + Sedoheptulose 1,7-bisphosphate  (cytoplasm)
   Genes: CVCAS_RS06650

7. Sedoheptulose 1,7-bisphosphate D-glyceraldehyde-3-phosphate-lyase, EC 4.1.2.13
   Sedoheptulose 1,7-bisphosphate <-> Dihydroxyacetone phosphate + D-Erythrose 4-phosphate  (cytoplasm)
   Genes: CVCAS_RS09680

8. 2-Deoxy-D-Ribose 1-Phosphate 1, 5-Phosphomutase Ec:5.4.2.7
   2-Deoxy-D-ribose 1-phosphate <-> 2-deoxy-D-ribose 5-phosphate(2-)  (cytoplasm)
   Genes: CVCAS_RS04630

9. beta-D-Glucose-6-phosphateNADP+ 1-oxoreductase, EC 1.1.1.49
   beta-D-glucose 6-phosphate + Nicotinamide adenine dinucleotide phosphate <-> 6-phospho-D-glucono-1,5-lactone + proton + Nicotinamide adenine dinucleotide phosphate - reduced  (cytoplasm)
   Genes: 929102.3.2348_46.peg

10. 6-Phosphogluconolactonase, EC 3.1.1.31
   6-phospho-D-glucono-1,5-lactone + Water -> 6-Phospho-D-gluconate + proton  (cytoplasm)
   Genes: 929102.3.2263_32.peg

11. Phosphogluconate Dehydrogenase, EC 1.1.1.351, 1.1.1.44
   6-Phospho-D-gluconate + Nicotinamide adenine dinucleotide phosphate -> Carbon dioxide + Nicotinamide adenine dinucleotide phosphate - reduced + D-ribulose 5-phosphate(2-)  (cytoplasm)
   Genes: 929102.3.2296_18.peg or 929102.3.548_18.peg

12. Ribulose 5-Phosphate 3-Epimerase, EC 5.1.3.1
   D-ribulose 5-phosphate(2-) <-> D-xylulose 5-phosphate(2-)  (cytoplasm)
   Genes: CVCAS_RS09820

13. D-Xylulose 5-phosphate D-glyceraldehyde-3-phosphate-lyase, EC 4.1.2.22
   hydrogenphosphate + D-xylulose 5-phosphate(2-) -> Acetyl phosphate + Glyceraldehyde 3-phosphate + Water  (cytoplasm)
   Genes: CVCAS_RS07185

14. Ribose-5-Phosphate Isomerase, EC 5.3.1.6
   alpha-D-Ribose 5-phosphate <-> D-ribulose 5-phosphate(2-)  (cytoplasm)
   Genes: 929102.3.2401_39.peg

15. glucose 6-phosphate dehydrogenase
   D-Glucose 6-phosphate + Nicotinamide adenine dinucleotide phosphate -> 6-phospho-D-glucono-1,5-lactone + proton + Nicotinamide adenine dinucleotide phosphate - reduced  (cytoplasm)
   Genes: 929102.3.2348_46.peg

16. gluconokinase, EC 2.7.1.12
   ATP + D-gluconate -> 6-Phospho-D-gluconate + ADP + proton  (cytoplasm)
   Genes: CVCAS_RS11290

17. Phosphopentomutase, EC 5.4.2.-, 5.4.2.2, 5.4.2.7
   alpha-D-Ribose 1-phosphate <-> alpha-D-Ribose 5-phosphate  (cytoplasm)
   Genes: CVCAS_RS04630

18. Phosphoribosylpyrophosphate Synthetase, EC 2.7.6.1
   ATP + alpha-D-Ribose 5-phosphate <-> AMP + proton + 5-Phospho-alpha-D-ribose 1-diphosphate  (cytoplasm)
   Genes: CVCAS_RS04065 or CVCAS_RS09085

19. Ribokinase, EC 2.7.1.15
   ATP + D-ribose -> ADP + proton + alpha-D-Ribose 5-phosphate  (cytoplasm)
   Genes: CVCAS_RS07865

20. Xylulokinase, EC 2.7.1.17
   ATP + D-xylulose -> ADP + proton + D-xylulose 5-phosphate(2-)  (cytoplasm)
   Genes: CVCAS_RS07215